Reactions with no subsystem in Streptococcus sanguinis SK405
Subsystem of 888817.3 (emmamglass/ProbioticsAndWomensHealth), a genome-scale metabolic model of Streptococcus sanguinis SK405. It holds 97 reactions and 97 genes.
The model names genes by KEGG entries, such as bvl:BF3285c1_0489. These are probably homologs, not this organism's own genes.

- Adenylylselenate + ATP <=> 3'-Phosphoadenylylselenate + ADP + H+ in the cytosol. ATP:adenylylsulfate 3'-phosphotransferase (EC 2.7.1.25), encoded by bvl:BF3285c1_0489 or fer:FNB15_04195 or bob:GN304_01215 or gdj:Gdia_3126 or gur:Gura_3828 or cfm:BJL90_12025.
- Vitamin K + NADH + H+ <=> Reduced Vitamin K + NAD in the cytosol. NADH:(quinone-acceptor) oxidoreductase (EC 1.6.5.2), encoded by ssob:DK181_09250 or sgo:SGO_2084.
- 5beta-Cholestane-3alpha,7alpha,26-triol + NAD <=> 3alpha,7alpha-Dihydroxy-5beta-cholestan-26-al + NADH + H+ in the cytosol. rxn03282 (EC 1.1.1.1), encoded by efq:DR75_2149 or ssa:SSA_0921.
- dTDPglucose <=> dTDP-galactose in the cytosol. dTDPglucose 4-epimerase (EC 5.1.3.2), encoded by sga:GALLO_0728 or sub:SUB1037 or soi:I872_04035.
- 2 GTP <=> cdiGMP + 2 PPi + 2 H+ in the cytosol. Pled (EC 2.7.7.65), encoded by asoc:CB4_03438 or wsu:WS0344 or pek:FFJ24_001360 or tjr:TherJR_1765 or wsu:WS0414 or mbu:Mbur_1899 or dma:DMR_39180 or gba:J421_2715 or cale:FDN13_13375 or pseg:D3H65_14115.
- N-Acetylmuramoyl-Ala + H2O <=> N-Acetyl-D-muramoate + L-Alanine in the cytosol. N-Acetylmuramoyl-Ala amidohydrolase (EC 3.5.1.28), encoded by aun:AWM73_00700 or dpm:FNV33_04275 or ssa:SSA_0257 or aoe:Clos_2439 or scg:SCI_1345 or stc:str2006 or cml:BN424_2767 or bcy:Bcer98_3449 or ssa:SSA_0860 or pmq:PM3016_5419.
- 0.5 L-Alanine + 0.25 L-Arginine + 0.5 L-Asparagine + 0.5 L-Aspartate + 0.05 L-Cysteine + 0.25 L-Glutamine + 0.5 L-Glutamate + 0.5 Glycine + 0.05 L-Histidine + 0.5 L-Isoleucine + 0.5 L-Leucine + 0.5 L-Lysine + 0.25 L-Methionine + 0.5 L-Phenylalanine + 0.25 L-Proline + 0.5 L-Serine + 0.5 L-Threonine + 0.05 L-Tryptophan + 0.25 L-Tyrosine + 0.5 L-Valine + H2O + 20 ATP => Protein biosynthesis + 20 ADP + 20 Phosphate in the cytosol. Protein biosynthesis, no gene assigned.
- 0.4 Protein biosynthesis + 0.15 RNA transcription + 0.05 DNA replication + 0.05 Lipid + 0.2 Cell Wall polymer + 0.2 Cofactor Pool + 20 H2O + 20 ATP => Biomass + 20 ADP + 20 Phosphate in the cytosol. Biomass Reaction, no gene assigned.
- Selenomethionine + H2O + ATP <=> Se-Adenosylselenomethionine + Phosphate + PPi + H+ in the cytosol. Atp:L-Selenomethione S-Adenosyltransferase (EC 2.5.1.6), encoded by ssa:SSA_1495.
- ATP + D-Fructose <=> ADP + H+ + D-fructose-6-phosphate in the cytosol. Fructokinase (EC 2.7.1.1, 2.7.1.4), encoded by ssa:SSA_0457.
- tRNA with a 3' cytidine + CTP <=> tRNA with a 3' CC + PPi + H+ in the cytosol. CTP:tRNA cytidylyltransferase (EC 2.7.7.72), encoded by cyp:PCC8801_3742 or ssa:SSA_1086 or cni:Calni_0967.
- tRNA with a 3' CC + ATP <=> tRNA with a 3' CCA end + PPi + H+ in the cytosol. ATP:tRNA adenylyltransferase (EC 2.7.7.72), encoded by cyp:PCC8801_3742 or ssa:SSA_1086 or cni:Calni_0967.
- N-Acetyl-beta-D-glucosamine + ATP <=> 2-acetamido-2-deoxy-1-O-phosphonato-alpha-D-glucopyranose + ADP + H+ in the cytosol. ATP:N-acetyl-D-glucosamine 1-phosphotransferase (EC 2.7.1.162), encoded by sgn:SGRA_0649.
- 2-Hydroxyethyl-ThPP + Pyruvate <=> (2S)-2-hydroxy-2-methyl-3-oxobutanoate + TPP in the cytosol. (S)-2-Acetolactate pyruvate-lyase (carboxylating) (EC 2.2.1.6), encoded by ssa:SSA_1969 or ssa:SSA_1970.
- 2-Oxobutyrate + 2-Hydroxyethyl-ThPP <=> 2-Aceto-2-hydroxybutanoate + TPP in the cytosol. (S)-2-Aceto-2-hydroxybutanoate pyruvate-lyase (carboxylating) (EC 2.2.1.6), encoded by ssa:SSA_1969 or ssa:SSA_1970.
- Pyruvate + 2-Hydroxyethyl-ThPP <=> TPP + ALCTT in the cytosol. 2-Acetolactate pyruvate-lyase (carboxylating) (EC 2.2.1.6), encoded by ssa:SSA_1969 or ssa:SSA_1970.
- Purine + Ribose 1-phosphate => Nebularine + Phosphate in the cytosol. Purine-Nucleoside:Phosphate Ribosyltransferase (EC 2.4.2.1), encoded by ssa:SSA_1259 or sor:SOR_1519 or ssa:SSA_1258.
- NAD + 4-(Phosphonooxy)-threonine => NADH + CO2 + 3-Amino-2-oxopropyl phosphate in the cytosol. 4-(phosphonooxy)threonine:NAD oxidoreductase (EC 1.1.1.262), encoded by rhj:HZY79_12550.
- Cobalt-precorrin 6B + 2 S-Adenosyl-L-methionine <=> Cobalt-precorrin 8 + CO2 + 2 S-Adenosyl-homocysteine + H+ in the cytosol. precorrin-6Y C5,15-methyltransferase (decarboxylating) (EC 2.1.1.132), encoded by mjh:JH146_1437 or metb:AW729_06750 or ssa:SSA_0469 or fhw:RN87_06910 or ssa:SSA_0468.
- D-Glucuronyl-N-acetyl-1,3-beta-D-galactosaminylproteoglycan + UDP-N-acetyl-D-galactosamine <=> N-Acetyl-beta-D-galactosaminyl-1,4-beta-D-glucuronyl-N-acetyl-1,3- beta-D-galactosaminylproteoglycan + UDP in the cytosol. Udp-N-Acetyl-D-Galactosamine:D-Glucuronyl-N-Acetyl-1,3-Beta-D-Galactosaminylproteoglycan Beta-1,4-N-Acetylgalactosaminyltransferase (EC 2.4.1.175), encoded by this:HZT40_01820.
- N-Acetyl-beta-D-galactosaminyl-(1->4)-beta-D- glucuronosylproteoglycan + UDPglucuronate <=> beta-D-Glucuronosyl-(1->3)-N-acetyl-beta-D-galactosaminyl-(1->4)- beta-D-glucuronosylproteoglycan + UDP in the cytosol. Alpha-D-Glucuronate:N-Acetyl-Beta-D-Galactosaminyl-(1->4)-Beta-D-Glucuronosyl-Proteoglycan 3-Beta-Glucuronosyltransferase (EC 2.4.1.226), encoded by this:HZT40_01820.
- cellobiose 6-phoshate + H2O <=> beta-D-Glucose + beta-D-Glucose 6-phosphate in the cytosol. 6-Phospho-Beta-D-Glucosyl-(1->4)-D-Glucose 6-Phosphoglucohydrolase (EC 3.2.1.86), encoded by ssa:SSA_0383 or ssa:SSA_0395.
- 3 H2O + NADP + H2S <=> Sulfite + NADPH + 5 H+ in the cytosol. Hydrogen Sulfide Nadp Oxidoreductase, encoded by kur:ASO14_1318.
- H2S2O3 + O-Acetyl-L-serine + trdrd <=> Acetate + H+ + Sulfite + L-Cysteine + trdox in the cytosol. O3-Acetyl-L-serine acetate-lyase (adding hydrogen sulfide) (EC 2.5.1.47, 2.5.1.49), encoded by ssa:SSA_1839 or ssa:SSA_0855 or mgy:MGMSRv2__0393 or bph:Bphy_7479.
- Citrate <=> Acetate + Oxaloacetate in the cytosol. Citrate Oxaloacetate-Lyase (Forming Acetate From The Pro-S Carboxymethyl Group Of Citrate) (EC 4.1.3.6), encoded by dih:G7047_12245.
- APS + trdrd <=> AMP + H+ + Sulfite + trdox in the cytosol. Amp,Sulfite:Thioredoxin-Disulfide Oxidoreductase(Adenosine-5'-Phosphosulfate-Forming) (EC 1.8.4.10), no gene assigned.
- L-Cysteine + O-Succinyl-L-homoserine => Cystathionine + Succinate + H+ in the cytosol. O-Succinylhomoserine (Thiol)-Lyase (EC 2.5.1.48), encoded by ssa:SSA_1737.
- O2 + 2-Oxoglutarate + L-Methionine <=> CO2 + Succinate + L-Methionine S-oxide in the cytosol. rxn45777_c, no gene assigned.
- 3 Fumarate + ProtoporphyrinogenIX <=> 3 Succinate + Protoporphyrin in the cytosol. protoporphyrinogen oxidase (anaerobic) (EC 1.3.3.4), no gene assigned.
- ProtoporphyrinogenIX <=> 6 H+ + Protoporphyrin in the cytosol. protoporphyrinogen oxidase anaerobic, no gene assigned.
- 3 O2 + 6 H+ + ProtoporphyrinogenIX <=> 6 H2O + Protoporphyrin in the cytosol. Protoporphyrinogen oxidase (EC 1.3.3.4), no gene assigned.
- NAD + Dihydrolipoamide <=> Lipoamide + NADH + H+ in the cytosol. Dihydrolipoamide Dehydrogenase (EC 1.8.1.4), encoded by ssa:SSA_1174 or ssa:SSA_1137.
- H+ + 3-Methyl-2-oxobutanoate + Lipoamide => S-(2-Methylpropionyl)-dihydrolipoamide + CO2 in the cytosol. 3-Methyl-2-Oxobutanoate:Lipoamide Oxidoreductase(Decarboxylating And Acceptor-2-Methylpropanoylating) (EC 1.2.4.4), encoded by ara:Arad_3395 or vbl:L21SP4_02476 or nmv:NITMOv2_0059.
- 2-Oxo-3-methylvalerate + H+ + Lipoamide <=> S-(2-Methylbutanoyl)-dihydrolipoamide + CO2 in the cytosol. 2-oxoisovalerate dehydrogenase, putative / 3-methyl-2-oxobutanoate dehydrogenase, putative / branched-chain alpha-keto acid dehydrogenase E1 alpha subunit, putative (EC 1.2.4.4), encoded by ara:Arad_3395 or vbl:L21SP4_02476 or nmv:NITMOv2_0059.
- Pyruvate + H+ + Lipoamide => CO2 + S-Acetyldihydrolipoamide in the cytosol. PYRUVATEDECARB-RXN (EC 1.2.4.1), encoded by soi:I872_04535 or soi:I872_04530 or ppd:Ppro_1027.
- NADH + H+ + Oxidized glutathione <=> NAD + 2 GSH in the cytosol. glutathione-disulfide reductase (EC 1.8.1.7), encoded by llm:llmg_2331 or ssa:SSA_1533.
- Base Q + tRNA guanine <=> tRNA queuine + Guanine in the cytosol. tRNA-guanine:queuine tRNA-ribosyltransferase (EC 2.4.2.29), encoded by ssa:SSA_0104 or psf:PSE_3210.
- H2O + 1,3-Bisphospho-D-glycerate => Phosphate + H+ + 3-Phosphoglycerate in the cytosol. Acylphosphatase (EC 3.6.1.7), encoded by ssa:SSA_1791.
- Monocarboxylic acid amide + H2O <=> Carboxylic acid + NH3 in the cytosol. Monocarboxylic acid amide amidohydrolase (EC 3.5.1.4), encoded by vei:Veis_0353 or fbt:D770_25305 or lagg:B0E33_10030.
- NADP + 6-O-phosphonato-alpha-D-glucopyranose <=> NADPH + H+ + 6-phospho-D-glucono-1-5-lactone in the cytosol. Glucose 6-Phosphate Dehydrogenase (G6P-A) (EC 1.1.1.49), encoded by ssa:SSA_1555.
- (2Z,6Z,10Z,14Z,18Z,22Z,26Z,30Z,34E,38E)-3,7,11,15,19,23,27,31,35,39,43-undecamethyltetratetraconta-2,6,10,14,18,22,26,30,34,38,42-undecaen-1-yl phosphate + UDP-glucose <=> alpha-D-Glucopyranosyl-diphospho-ditrans,octacis-undecaprenol + UMP in the cytosol. UDP-glucose:ditrans,octacis-undecaprenyl-phosphate glucose phosphotransferase (EC 2.7.8.31), encoded by stes:MG068_09180.
- tRNA uridine + C15812 + ATP <=> tRNA containing s2U + C15811 + PPi + AMP in the cytosol. [enzyme]-S-sulfanylcysteine:tRNA-uridine sulfurtransferase(ATP-hydrolysing) (EC 2.8.1.4), encoded by ssa:SSA_2360.
- L-2-Amino-4-(hydroxymethylphosphinyl)butanoate + Acetyl-CoA <=> N-Acetylphinothricin + CoA + H+ in the cytosol. acetyl-CoA:phosphinothricin N-acetyltransferase (EC 2.3.1.183), encoded by sxi:SXIM_43020.
- H2O + 2 NAD + L-Histidinol <=> 2 NADH + 3 H+ + L-Histidine in the cytosol. Histidinol dehydrogenase (EC 1.1.1.23), encoded by ssa:SSA_1446.
- H2O + Adenosine 3-5-bisphosphate => Phosphate + AMP in the cytosol. 3'(2'),5'-BISPHOSPHATE-NUCLEOTIDASE-RXN (EC 3.1.3.7), encoded by salq:SYNTR_0622 or dal:Dalk_2742 or ssa:SSA_1271.
- NADH + 2 H+ + Riboflavin <=> Reduced riboflavin + NAD in the cytosol. Reduced-Riboflavin:Nad+ Oxidoreductase (EC 1.5.1.30, 1.5.1.41), encoded by lje:BUE77_07795 or lde:LDBND_1906.
- NADH + FAD + H+ <=> NAD + FADH2 in the cytosol. Fadh2:Nad+ Oxidoreductase (EC 1.5.1.37), encoded by lje:BUE77_07795 or lde:LDBND_1906.
- 4-Carboxy-4-hydroxy-2-oxoadipate <=> 4-Carboxy-2-oxo-3-hexenedioate + H2O in the cytosol. 4-Carboxy-4-hydroxy-2-oxoadipate hydro-lyase (EC 4.2.1.80), encoded by ebw:BWG_0239.
- Starch <=> Dextrin in the cytosol. Alpha-Amylase, Amy3, Putative / 1,4-Alpha-D-Glucan Glucanohydrolase, Putative (EC 3.2.1.1), encoded by ssa:SSA_1024.
- Cyanoglycoside + H2O <=> Cyanohydrin + D-Glucose in the cytosol. Cyanoglycoside glucohydrolase (EC 3.2.1.21), encoded by now:GBF35_11770.
- 1,2-Diacyl-3-O-(alpha-D-glucopyranosyl)-sn-glycerol + UDP-glucose <=> Glcalpha1->2Glcalpha1->3acyl2Gro + UDP in the cytosol. Udp-Glucose:1,2-Diacyl-3-O-(Alpha-D-Glucopyranosyl)-Sn-Glycerol (1->2) Glucosyltransferase (EC 2.4.1.208), encoded by ssa:SSA_1575.
- H2O + Melibiose <=> Galactose + ALPHA-D-GLUCOSE in the cytosol. Melibiose Galactohydrolase (Glc-A), encoded by ssa:SSA_0419.
- 2-Dehydro-D-galactonate + NADP <=> 2,5-diketo-D-gluconate + NADPH + H+ in the cytosol. 2-dehydro-L-idonate:NADP+ 5-oxidoreductase (EC 1.1.1.274), encoded by sqz:FQU76_28670.
- N-Acyl-L-homoserine lactone + H2O <=> N-Acyl-L-homoserine + H+ in the cytosol. N-acyl-L-homoserine-lactone lactonohydrolase (EC 3.1.1.81), encoded by bts:Btus_1282.
- Citrate <=> Isocitrate in the cytosol. Aconitate Hydratase, Glyoxysome (EC 4.2.1.3), encoded by ssa:SSA_0702.
- 0.5 CTP + 0.5 UTP + 2 ATP + 0.5 GTP + H2O => RNA transcription + 2 ADP + 2 Phosphate + PPi in the cytosol. RNA transcription, no gene assigned.
- 1,2-Diacyl-sn-glycerol dihexadecanoyl + ATP <=> 1,2-dihexadecanoyl-sn-glycerol 3-phosphate + ADP in the cytosol. diacylglycerol kinase (n-C16:0) (EC 2.7.1.107), no gene assigned.
- 1-hexadecanoyl-sn-glycerol 3-phosphate + Palmitoyl-CoA <=> CoA + 1,2-dihexadecanoyl-sn-glycerol 3-phosphate in the cytosol. palmitoyl-1-acylglycerol-3-phosphate O-acyltransferase (EC 2.3.1.51), no gene assigned.
- CDP-1,2-dihexadecanoylglycerol + H2O <=> CMP + H+ + 1,2-dihexadecanoyl-sn-glycerol 3-phosphate in the cytosol. CDP-Diacylglycerol pyrophostatase (n-C16:0) (EC 3.6.1.26), no gene assigned.
- 0.005 Mg + 0.005 Na+ + 0.005 K+ + 0.005 BIOT + 0.005 PAN + 0.005 Pyridoxol + 0.005 Folate + 0.005 Nicotinamide + 0.005 ABEE + 0.005 Riboflavin + 0.005 Thiamin + 0.005 Co2+ + 0.005 Mn2+ + 0.005 Ca2+ + 0.005 Fe2+ + 0.005 Cl- + 0.005 Acetyl-CoA + 0.0005 CoA + 0.0005 FAD + 0.005 NAD + 0.005 NADH + 0.005 NADP + 0.005 NADPH + 0.005 ATP + 0.005 ADP + 0.5 Phosphate + 0.005 PPi + 0.005 GTP + 0.005 GDP => Cofactor Pool in the cytosol. Cofactor Pool, no gene assigned.
- CDP-1,2-ditetradecanoylglycerol + H2O <=> 1,2-ditetradecanoyl-sn-glycerol 3-phosphate + CMP + H+ in the cytosol. CDP-Diacylglycerol pyrophostatase (n-C14:0) (EC 3.6.1.26), no gene assigned.
- 1-tetradecanoyl-sn-glycerol 3-phosphate + H+ + Myristoyl-ACP <=> 1,2-ditetradecanoyl-sn-glycerol 3-phosphate + ACP in the cytosol. 1-tetradecanoyl-sn-glycerol 3-phosphate O-acyltransferase (n-C14:0) (EC 2.3.1.51), no gene assigned.
- Glycerol-3-phosphate + Myristoyl-ACP <=> ACP + 1-tetradecanoyl-sn-glycerol 3-phosphate in the cytosol. glycerol-3-phosphate acyltransferase (C14:0) (EC 2.3.1.15), no gene assigned.
- 1,2-Diacyl-sn-glycerol ditetradecanoyl + ATP <=> ADP + 1,2-ditetradecanoyl-sn-glycerol 3-phosphate in the cytosol. diacylglycerol kinase (n-C14:0) (EC 2.7.1.107), no gene assigned.
- H2O + UDP-N-acetylmuramoyl-L-alanyl-D-glutamyl-L-lysyl-D-alanyl-D-alanine <=> UDP-N-acetylmuramoyl-L-alanyl-D-glutamyl-L-lysyl-D-alanine + D-Alanine in the cytosol. Udp-N-Acetylmuramoyl-L-Alanyl-Gamma-D-Glutamyl-L-Lysyl-D-Alanyl-D-Alanine Carboxypeptidase (EC 3.4.17.8), no gene assigned.
- H2O + UDPMurAc(oyl-L-Ala-D-gamma-Glu-L-Lys-D-Ala-D-Ala) <=> D-Alanine + UDP-N-acetylmuramoyl-L-alanyl-D-glutamyl-L-lysyl-D-alanine in the cytosol. UDP-N-acetylmuramoyl-L-alanyl-gamma-D-glutamyl-L-lysyl-D-alanyl-D-alanine carboxypeptidase, no gene assigned.
- UDP-glucose + 1,2-Diacyl-sn-glycerol dihexadecanoyl <=> UDP + Monoglucosyl-1,2 dipalmitoylglycerol in the cytosol. palmitoyl-UDP-glucosyltransferase (monoglucosyl), no gene assigned.
- Monoglucosyl-1,2 dipalmitoylglycerol + UDP-glucose <=> Diglucosyl-1,2 dipalmitoylglycerol + UDP in the cytosol. palmitoyl-UDP-glucosyltransferase (diglucosyl), no gene assigned.
- 0.005 Phosphatidylglycerophosphate ditetradecanoyl + 0.005 Phosphatidylglycerophosphate dihexadecanoyl + 0.005 Phosphatidylglycerol dioctadecanoyl + 0.005 Diglucosyl-1,2 dipalmitoylglycerol + 0.005 Diglucosyl-1,2 dimyristoylglycerol + 0.005 Monoglucosyl-1,2 dipalmitoylglycerol + 0.005 Monoglucosyl-1,2 dimyristoylglycerol => Lipid in the cytosol. Lipid composition, no gene assigned.
- L-Malate => Oxaloacetate + 2 H+ in the cytosol. RXN-3781 (EC 1.1.1.39), no gene assigned.
- Fenchyl alcohol + NADP + H+ <=> (R)-(+)-Citronellal + NADPH in the cytosol. alcohol dehydrogenase [NAD(P)+] (EC 1.1.1.71), no gene assigned.
- H2O + NAD + (R)-(+)-Citronellal <=> NADH + Decanoate in the cytosol. Aldehyde Dehydrogenase [Nad(P)+] (EC 1.2.1.5), no gene assigned.
- Undecaprenyl-diphospho-N-acetylmuramoyl-(N-acetylglucosamine)-L-alanyl-gamma-D-glutamyl-L-lysyl-D-alanyl-D-alanine + Undecaprenyl-diphospho-N-acetylmuramoyl--N-acetylglucosamine-L-ala-D-glu-meso-2-6-diaminopimeloyl-D-ala-D-ala + 4 ATP + H2O => generic peptidoglycan (mass) + Bactoprenyl diphosphate + 0.5 D-Alanine + 4 ADP + 4 Phosphate in the cytosol. Peptidoglycan synthesis, no gene assigned.
- 0.05 Teichoic acid + 1.5 generic peptidoglycan (mass) => Cell Wall polymer in the cytosol. Gram positive cell wall biosynthesis, no gene assigned.
- H2O + ATP + CO2 + Dimethylacryloyl-CoA => ADP + Phosphate + 2 H+ + 3-Methylglutaconyl-CoA in the cytosol. rxn11036, no gene assigned.
- 2 K+ [extracellular] + H2O [extracellular] + ATP [cytosol] + 3 Na+ [extracellular] <=> ADP [cytosol] + Phosphate [cytosol] + H+ [cytosol] + 2 K+ [cytosol] + 3 Na+ [cytosol]. Sodium Pump (EC 3.6.3.9, 7.2.2.l), no gene assigned.
- N-Acetyl-beta-D-mannosaminyl-1,4-N-acetyl-D- glucosaminyldiphosphoundecaprenol + CDPglycerol => CMP + Teichoic acid in the cytosol. Teichoic acid biosynthesis, no gene assigned.
- NADPH + 3 O2 + 2 L-Arginine => 2 H2O + NADP + H+ + 2 Citrulline + 2 NO in the cytosol. L-Arginine,NADPH:oxygen oxidoreductase (nitric-oxide-forming) (EC 1.14.13.39), no gene assigned.
- 3 Reduced-flavodoxins + 4 O2 + 2 L-Arginine + 4 H+ <=> 3 Oxidized-flavodoxins + 4 H2O + 2 Citrulline + 2 NO in the cytosol. rxn40643_c (EC 1.14.14.47), no gene assigned.
- 2 NO + 2 O2 + NADH-P-OR-NOP <=> H+ + 2 Nitrate + NAD(P)+ in the cytosol. Nitric Oxide,Nad(P)H:Oxygen Oxidoreductase (EC 1.14.12.17), no gene assigned.
- 3 Nitrite <=> H2O + H+ + Nitrate + 2 NO in the cytosol. Nitrite:Nitrite Oxidoreductase (EC 1.7.6.1), no gene assigned.
- O2 + 2 H+ + ABEE + NADH-P-OR-NOP <=> H2O + CO2 + p-Aminophenol + NAD(P)+ in the cytosol. 4-Aminobenzoate Hydroxylase (EC 1.14.13.27), no gene assigned.
- UDP-glucose + 1,2-Diacyl-sn-glycerol ditetradecanoyl <=> UDP + Monoglucosyl-1,2 dimyristoylglycerol in the cytosol. myristoyl-UDP-glucosyltransferase (monoglucosyl), no gene assigned.
- Monoglucosyl-1,2 dimyristoylglycerol + UDP-glucose <=> Diglucosyl-1,2 dimyristoylglycerol + UDP in the cytosol. myristoyl-UDP-glucosyltransferase (diglucosyl), no gene assigned.
- dATP + 0.5 dCTP + TTP + 0.5 dGTP + 4 ATP + H2O => DNA replication + 4 ADP + 4 Phosphate + PPi in the cytosol. DNA replication, no gene assigned.
- N2 + 40 H2O + 40 ATP + 12 Reduced-ferredoxins <=> 3 H2 + 40 ADP + 40 Phosphate + 2 NH3 + 26 H+ + 12 Oxidized-ferredoxins in the cytosol. rxn41598_c (EC 1.18.6.2), no gene assigned.
- Carboxybiotin-carboxyl-carrier protein + Acetyl-CoA <=> Malonyl-CoA + Holo-[carboxylase] in the cytosol. Acetyl-Coa Carboxylase (Biotin-Dependent) (EC 6.4.1.2), encoded by ssa:SSA_1931 or ssa:SSA_1930.
- 16 NADPH + Acetyl-CoA + 23 H+ + 8 Malonyl-CoA => ocdca + 7 H2O + 16 NADP + 9 CoA + 8 CO2 in the cytosol. B-Ketoacyl Synthetase (Octadecanoate), no gene assigned.
- H2O + 1,2-dioctadecanoyl-sn-glycerol 3-phosphate <=> 2-octadecanoyl-sn-glycerol 3-phosphate + H+ + ocdca in the cytosol. Phospholipase A1 (phosphatidate, n-C18:0) (periplasm) (EC 3.1.1.32), no gene assigned.
- H2O + 2-octadecanoyl-sn-glycerol 3-phosphate <=> 2 H+ + Glycerol-3-phosphate + ocdca in the cytosol. Lysophospholipase L2 (2-acylglycerophosphotidate, n-C18:0) (EC 3.1.1.5), no gene assigned.
- CDP-1,2-dihexadecanoylglycerol + Glycerol-3-phosphate <=> Phosphatidylglycerophosphate dihexadecanoyl + CMP in the cytosol. Phosphatidylglycerol synthase (n-C16:0) (EC 2.7.8.5), no gene assigned.
- Glycerol-3-phosphate + CDP-1,2-ditetradecanoylglycerol <=> Phosphatidylglycerophosphate ditetradecanoyl + CMP in the cytosol. Phosphatidylglycerol synthase (n-C14:0) (EC 2.7.8.5), no gene assigned.
- H+ + Glycerol-3-phosphate + Palmitoyl-CoA <=> CoA + 1-hexadecanoyl-sn-glycerol 3-phosphate in the cytosol. Glycerol-3-Phosphate: Acyl-Coa Acyltransferase (16:0) (EC 2.3.1.15), no gene assigned.
- 14 NADPH + Acetyl-CoA + 20 H+ + 7 Malonyl-CoA => 6 H2O + 14 NADP + 8 CoA + 7 CO2 + Palmitate in the cytosol. B-Ketoacyl Synthetase (Palmitate, N-C16:0), no gene assigned.
- ATP + H2CO3 + Holo-[carboxylase] <=> ADP + Phosphate + H+ + Carboxybiotin-carboxyl-carrier protein in the cytosol. biotin carboxylase (EC 6.3.4.14), encoded by ssa:SSA_1932.
- 2 Phosphatidylglycerol dioctadecanoyl <=> cardiolipin tetraoctadecanoyl + Glycerol in the cytosol. cardiolipin synthase (periplasmic, n-C18:0), no gene assigned.
- cardiolipin tetraoctadecanoyl + H2O <=> 1,2-dioctadecanoyl-sn-glycerol 3-phosphate + Phosphatidylglycerol dioctadecanoyl in the cytosol. cardiolipin hydrolase (periplasm, n-C18:0), no gene assigned.

Genes: bvl:BF3285c1_0489, fer:FNB15_04195, bob:GN304_01215, gdj:Gdia_3126, gur:Gura_3828, cfm:BJL90_12025, ssob:DK181_09250, sgo:SGO_2084, efq:DR75_2149, ssa:SSA_0921, sga:GALLO_0728, sub:SUB1037, soi:I872_04035, asoc:CB4_03438, wsu:WS0344, pek:FFJ24_001360, tjr:TherJR_1765, wsu:WS0414, mbu:Mbur_1899, dma:DMR_39180, gba:J421_2715, cale:FDN13_13375, pseg:D3H65_14115, aun:AWM73_00700, dpm:FNV33_04275, ssa:SSA_0257, aoe:Clos_2439, scg:SCI_1345, stc:str2006, cml:BN424_2767, bcy:Bcer98_3449, ssa:SSA_0860, pmq:PM3016_5419, ssa:SSA_1495, ssa:SSA_0457, cyp:PCC8801_3742, ssa:SSA_1086, cni:Calni_0967, sgn:SGRA_0649, ssa:SSA_1969, ssa:SSA_1970, ssa:SSA_1259, sor:SOR_1519, ssa:SSA_1258, rhj:HZY79_12550, mjh:JH146_1437, metb:AW729_06750, ssa:SSA_0469, fhw:RN87_06910, ssa:SSA_0468, ssa:SSA_1931, ssa:SSA_1930, this:HZT40_01820, ssa:SSA_0383, ssa:SSA_0395, kur:ASO14_1318, ssa:SSA_1174, ssa:SSA_1137, ara:Arad_3395, vbl:L21SP4_02476, nmv:NITMOv2_0059, llm:llmg_2331, ssa:SSA_1533, ssa:SSA_0104, psf:PSE_3210, ssa:SSA_1791, vei:Veis_0353, fbt:D770_25305, lagg:B0E33_10030, ssa:SSA_1555, stes:MG068_09180, ssa:SSA_2360, sxi:SXIM_43020, ssa:SSA_1839, ssa:SSA_0855, mgy:MGMSRv2__0393, bph:Bphy_7479, ssa:SSA_1446, ssa:SSA_1932, salq:SYNTR_0622, dal:Dalk_2742, ssa:SSA_1271, lje:BUE77_07795, lde:LDBND_1906, soi:I872_04535, soi:I872_04530, ppd:Ppro_1027, ebw:BWG_0239, ssa:SSA_1024, dih:G7047_12245, now:GBF35_11770, ssa:SSA_1575, ssa:SSA_0419, ssa:SSA_1737, sqz:FQU76_28670, bts:Btus_1282, ssa:SSA_0702